One subsystem of SRR9222056.asm1 (Gibbons-Lab/2021_microbiome_course_data), a genome-scale metabolic model of an organism or community that the file does not name: 12 reactions and 14 genes.
The model file names no subsystems; reactions are grouped by the subsystem or pathway that their identifiers have in BiGG, VMH, KEGG or MetaCyc, so a group may be only a fragment of its pathway.

1. ABG4t2
   4-aminobenzoate-glutamate [extracellular space] + H+ [extracellular space] → 4-aminobenzoate-glutamate [cytosol] + H+ [cytosol]
   Genes: k79_125_207 or k79_141_14

2. CAt6
   Calcium [cytosol] + Sodium [extracellular space] ⇌ Calcium [extracellular space] + Sodium [cytosol]
   Genes: k79_45_3

3. CELBt2
   Cellobiose [extracellular space] + H+ [extracellular space] → Cellobiose [cytosol] + H+ [cytosol]
   Genes: k79_158_44

4. 2-dehydro-3-deoxy-D-gluconate transport via proton symport, reversible
   2-Dehydro-3-deoxy-D-gluconate [extracellular space] + H+ [extracellular space] → 2-Dehydro-3-deoxy-D-gluconate [cytosol] + H+ [cytosol]
   Genes: k79_159_54

5. GALt2_3
   Beta D-Galactose [extracellular space] + H+ [extracellular space] → Beta D-Galactose [cytosol] + H+ [cytosol]
   Genes: k79_158_44

6. GLCAt2
   Alpha D-glucose [extracellular space] + H+ [extracellular space] → Alpha D-glucose [cytosol] + H+ [cytosol]
   Genes: k79_158_44

7. MALt3r
   H+ [extracellular space] + L-Malate [cytosol] → H+ [cytosol] + L-Malate [extracellular space]
   Genes: k79_147_20 or k79_61_11

8. NAt6
   H+ [extracellular space] + Sodium [extracellular space] → H+ [cytosol] + Sodium [cytosol]
   Genes: k79_123_32 or k79_125_169

9. D sorbitol transport in via proton symport
   H+ [extracellular space] + D-Sorbitol [extracellular space] → H+ [cytosol] + D-Sorbitol [cytosol]
   Genes: k79_158_44 or k79_79_56

10. XANt3
   Uracil [extracellular space] + Xanthine [extracellular space] → Uracil [cytosol] + Xanthine [cytosol]
   Genes: k79_45_8

11. Major Facilitator(MFS) TCDB:2.A.18.6.3
   L-Aspartate [extracellular space] + Sodium [extracellular space] → L-Aspartate [cytosol] + Sodium [cytosol]
   Genes: k79_123_23 or k79_55_57

12. Major Facilitator(MFS) TCDB:2.A.1.14.6
   Sodium [extracellular space] + Phosphate [extracellular space] → Sodium [cytosol] + Phosphate [cytosol]
   Genes: k79_71_33

Genes: k79_125_207, k79_141_14, k79_45_3, k79_158_44, k79_159_54, k79_147_20, k79_61_11, k79_123_32, k79_125_169, k79_79_56, k79_45_8, k79_123_23, k79_55_57, k79_71_33

Subsystem: Secondary transporters